Lactobacillus selangorensis strain DSM 13344 (Tjmoutinho/Lactobacillus): Anthocyanin biosynthesis
Organism: Lactobacillus selangorensis
6 reactions and 1 gene.
The model file names no subsystems; reactions are grouped by the subsystem or pathway that their identifiers have in BiGG, VMH, KEGG or MetaCyc, so a group may be only a fragment of its pathway.

reaction | equation | compartment | EC | gene rule | PMID
rxn07670_c: hydroxycinnamoyl-CoA:anthocyanidin 3,5-diglucoside 5-O-glucoside-6'''-O-hydroxycinnamoyltransferase | 4-Coumaroyl-CoA + Pelargonin <=> CoA + Pelargonidin 3-O-beta-D-glucoside 5-O-(6-coumaroyl-beta-D-glucoside) | cytosol | 2.3.1.153 | 81857_._4_._peg_._1833 | -
rxn07721_c: hydroxycinnamoyl-CoA:anthocyanidin 3,5-diglucoside 5-O-glucoside-6'''-O-hydroxycinnamoyltransferase | Caffeoyl-CoA + Cyanin <=> CoA + Cyanidin 3-glucoside 5-caffeoylglucoside | cytosol | 2.3.1.153 | 81857_._4_._peg_._1833 | -
rxn07734_c: hydroxycinnamoyl-CoA:anthocyanidin 3,5-diglucoside 5-O-glucoside-6'''-O-hydroxycinnamoyltransferase | Caffeoyl-CoA + Delphin <=> CoA + Delphinidin 3-glucoside 5-caffoyl-glucoside | cytosol | 2.3.1.153 | 81857_._4_._peg_._1833 | -
rxn07673_c: hydroxycinnamoyl-CoA:anthocyanidin 3,5-diglucoside 5-O-glucoside-6'''-O-hydroxycinnamoyltransferase | 4-Coumaroyl-CoA + Delphin <=> CoA + Delphinidin 3-O-beta-D-glucoside 5-O-(6-coumaroyl-beta-D-glucoside) | cytosol | 2.3.1.153 | 81857_._4_._peg_._1833 | -
rxn07720_c: hydroxycinnamoyl-CoA:anthocyanidin 3,5-diglucoside 5-O-glucoside-6'''-O-hydroxycinnamoyltransferase | Caffeoyl-CoA + Pelargonin <=> CoA + Pelargonidin 3-glucoside 5-caffeoylglucoside | cytosol | 2.3.1.153 | 81857_._4_._peg_._1833 | -
rxn07672_c: hydroxycinnamoyl-CoA:anthocyanidin 3,5-diglucoside 5-O-glucoside-6'''-O-hydroxycinnamoyltransferase | 4-Coumaroyl-CoA + Cyanin <=> CoA + Cyanidin 3-O-beta-D-glucoside 5-O-(6-coumaroyl-beta-D-glucoside) | cytosol | 2.3.1.153 | 81857_._4_._peg_._1833 | -